Alanine and Aspartate Metabolism in an organism or community that the file does not name
Subsystem of imIsor_annotated_hierarchical (weilandtd/flux-transfomer), a genome-scale metabolic model of an organism or community that the file does not name. It holds 3 reactions.
The model file names no subsystems; reactions are grouped by the subsystem or pathway that their identifiers have in BiGG, VMH, KEGG or MetaCyc, so a group may be only a fragment of its pathway.

- L-glutamate + pyruvate → 2-oxoglutarate + L-alanine in the mitochondrion. L-alanine transaminase (EC 2.6.1.2), no gene assigned.
- L-aspartate + ATP + L-glutamine + H2O → AMP + L-asparagine + L-glutamate + H+ + diphosphate in the cytosol. Asparagine synthase (glutamine-hydrolysing) (EC 6.3.5.4), no gene assigned.
- 2-oxoglutarate + L-aspartate ⇌ L-glutamate + oxaloacetate in the cytosol. Aspartate transaminase (EC 2.6.1.1), no gene assigned.